Biotin metabolism in an organism or community that the file does not name
Subsystem of 2014_05_22_model (marichards/methanococcus), a genome-scale metabolic model of an organism or community that the file does not name. It holds 4 reactions and 4 genes.
The model file names no subsystems; reactions are grouped by the subsystem or pathway that their identifiers have in BiGG, VMH, KEGG or MetaCyc, so a group may be only a fragment of its pathway.

1. 6-Carboxyhyxanoate:CoA ligase (AMP-forming) (rxn02296_c0), EC 6.2.1.14
   H + CoA + ATP + Pimelate → PPi + AMP + Pimeloyl-CoA  (cytosol)
   Genes: mmp1575

2. 6-Carboxyhexanoyl-CoA:L-alanine C-carboxyhexanoyltransferase (rxn02297_c0), EC 2.3.1.47
   H + L-Alanine + Pimeloyl-CoA → CO2 + CoA + 8-Amino-7-oxononanoate  (cytosol)
   Genes: mmp1574

3. S-Adenosyl-L-methionine:8-amino-7-oxononanoate aminotransferase (rxn02312_c0), EC 2.6.1.62
   S-Adenosyl-L-methionine + 8-Amino-7-oxononanoate ⇌ 7-8-Diaminononanoate + S-Adenosyl-4-methylthio-2-oxobutanoate  (cytosol)
   Genes: mmp0865

4. 7,8-Diaminononanoate:carbon-dioxide cyclo-ligase (rxn02277_c0), EC 6.3.3.3
   CO2 + ATP + 7-8-Diaminononanoate → 3 H + Phosphate + ADP + Dethiobiotin  (cytosol)
   Genes: mmp1573

Genes: mmp1575, mmp1574, mmp1573, mmp0865